2104.464 (emmamglass/PATHGENN): Galactose metabolism
Organism: Mycoplasmoides pneumoniae
6 reactions and 3 genes.
The model file names no subsystems; reactions are grouped by the subsystem or pathway that their identifiers have in BiGG, VMH, KEGG or MetaCyc, so a group may be only a fragment of its pathway.
Identifiers like mpn:MPN257 are KEGG genes, often of other species, which seem to stand in for this genome's matching genes.

reaction | equation | compartment | EC | gene rule | PMID
rxn38829_c: 4-epimerase | UDP-glucose ⇌ UDP-galactose | cytosol | 5.1.3.2 | mpn:MPN257 | -
rxn00358_c: UDP-D-galactopyranose furanomutase | UDP-galactose ⇌ UDP-D-galacto-1,4-furanose | cytosol | 5.4.99.9 | mpn:MPN278 | -
rxn32803_c: CTP:D-Tagatose 6-phosphate 1-phosphotransferase | D-Tagatose 6-phosphate + CTP ⇌ D-Tagatose 1,6-biphosphate + H+ + CDP | cytosol | 2.7.1.11 | mpn:MPN302 | -
rxn32571_c: ITP:D-Tagatose 6-phosphate 1-phosphotransferase | ITP + D-Tagatose 6-phosphate ⇌ IDP + H+ + D-Tagatose 1,6-biphosphate | cytosol | 2.7.1.11 | mpn:MPN302 | -
rxn32492_c: UTP:D-Tagatose 6-phosphate 1-phosphotransferase | UTP + D-Tagatose 6-phosphate ⇌ UDP + H+ + D-Tagatose 1,6-biphosphate | cytosol | 2.7.1.11 | mpn:MPN302 | -
rxn33087_c: ATP:D-tagatose-6-phosphate 1-phosphotransferase | ATP + D-Tagatose 6-phosphate ⇌ ADP + H+ + D-Tagatose 1,6-biphosphate | cytosol | 2.7.1.11, 2.7.1.144, 2.7.1.56 | mpn:MPN302 | -

Genes: mpn:MPN257, mpn:MPN278, mpn:MPN302